One subsystem of agita_genomic (mishakula-group/Dechloromonas_agitata_GSM), a genome-scale metabolic model of an organism or community that the file does not name: 5 reactions and 5 genes.

1. 1-Deoxy-D-xylulose-5-phosphate pyruvate-lyase (carboxylating), EC 2.2.1.7, 4.1.3.37
   H+-c0 + Pyruvate-c0 + Glyceraldehyde3-phosphate-c0 => CO2-c0 + 1-deoxy-D-xylulose5-phosphate-c0  (cytosol)
   Genes: NZ_KI912532_1_3432398_3434218
   KEGG R05636; MetaNetX MNXR97831

2. thiazole synthase, EC 2.8.1.10
   1-deoxy-D-xylulose5-phosphate-c0 + C-terminal Gly-NH-CH(2)-C(O)SH residue + Iminoglycine-c0 => 2 H2O-c0 + C-terminal Gly-Gly residue + (2R,5Z)-4-methyl-5-[2-(phosphonatooxy)ethylidene]-2,5-dihydro-1,3-thiazole-2-carboxylate  (cytosol)
   Genes: NZ_KI912532_1_1247631_1248395

3. ATP:[ThiS] adenylyltransferase, EC 2.7.7.73
   ATP-c0 + C-terminal Gly-Gly residue => PPi-c0 + Adenylated-ThiS-Proteins  (cytosol)
   Genes: NZ_KI912532_1_1532782_1532042

4. RXN-9788, EC 2.8.1.7
   2 Reducedferredoxin-c0 + a ThiI persulfide + Adenylated-ThiS-Proteins => AMP-c0 + 2 Oxidizedferredoxin-c0 + a [ThiI sulfur-carrier protein]-L-cysteine + C-terminal Gly-NH-CH(2)-C(O)SH residue  (cytosol)
   Genes: NZ_KI912532_1_2615922_2617052 or NZ_KI912532_1_2617102_2618310

5. RXN-9787, EC 2.8.1.7
   L-Cysteine-c0 + a [ThiI sulfur-carrier protein]-L-cysteine => L-Alanine-c0 + a ThiI persulfide  (cytosol)
   Genes: NZ_KI912532_1_2615922_2617052 or NZ_KI912532_1_2617102_2618310

Genes: NZ_KI912532_1_3432398_3434218, NZ_KI912532_1_2615922_2617052, NZ_KI912532_1_2617102_2618310, NZ_KI912532_1_1532782_1532042, NZ_KI912532_1_1247631_1248395

Subsystem: THIAZOLE-SYN-GS1